Pyruvate metabolism in Caldicellulosiruptor lactoaceticus 6A
Subsystem of Path2Models BMID000000141903, a genome-scale metabolic model of Caldicellulosiruptor lactoaceticus 6A. It holds 26 reactions and 41 genes.
The model assigns no subsystems; reactions are grouped by the KEGG pathway of their KEGG reaction, so a group may be only a fragment of its pathway. Arrows are two-way because the pipeline did not curate directions.

reaction | equation | compartment | EC | gene rule | PMID
(S)-malate hydro-lyase (fumarate-forming) | H2O + fumarate(2-) ⇌ (S)-malate | intracellular | 4.2.1.2 | Calla_1210 or Calla_2471 or MetaCyc_GHP3_1273_MONOMER | -
(S)-malate:NAD+ oxidoreductase (decarboxylating) | NAD(+) + (S)-malate ⇌ NADH(2-) + CO(2) + pyruvate | intracellular | 1.1.1.38, 1.1.1.39, 1.1.1.40, 4.1.1.3 | Calla_0479 | -
pyruvate:ferredoxin 2-oxidoreductase (CoA-acetylating) | H(+) + CO(2) + reduced ferredoxin + acetyl-CoA(4-) ⇌ CoA + oxidized ferredoxin + pyruvate | intracellular | 1.2.7.-, 1.2.7.1 | Calla_1121 or Calla_1122 or Calla_1719 or Calla_1720 or Calla_1721 or Calla_1722 or MetaCyc_GHP3_436_MONOMER or MetaCyc_GHP3_528_MONOMER or MetaCyc_GHP3_1152_MONOMER or MetaCyc_GHP3_1758_MONOMER or MetaCyc_GHP3_1759_MONOMER | -
(S)-Lactate:NAD+ oxidoreductase | H(+) + NADH(2-) + pyruvate ⇌ (S)-lactate + NAD(+) | intracellular | 1.1.1.27 | Calla_1554 or MetaCyc_GHP3_1587_MONOMER | -
(S)-Lactate:ferricytochrome-c 2-oxidoreductase | 2 H(+) + pyruvate + 2 ferrocytochrome c ⇌ (S)-lactate + 2 ferricytochrome c | intracellular | 1.1.2.3 | Calla_1554 | -
(S)-Lactate:oxaloacetate oxidoreductase | pyruvate + (S)-malate ⇌ (S)-lactate + oxaloacetate | intracellular | 1.1.99.7 | Calla_1554 | -
(S)-lactaldehyde:NAD+ oxidoreductase | H2O + (S)-lactaldehyde + NAD(+) ⇌ 2 H(+) + NADH(2-) + (S)-lactate | intracellular | 1.2.1.-, 1.2.1.21, 1.2.1.22 | - | -
enzyme N6-(dihydrolipoyl)lysine:NAD+ oxidoreductase | H(+) + NADH(2-) + Enzyme N6-(lipoyl)lysine ⇌ dihydrolipoylprotein + NAD(+) | intracellular | 1.8.1.4 | Calla_0513 or Calla_0514 or Calla_0515 or Calla_0516 or Calla_1121 or Calla_1122 or Calla_1719 or Calla_1720 or Calla_1721 or Calla_1722 | -
acetyl-CoA:enzyme N6-(dihydrolipoyl)lysine S-acetyltransferase | dihydrolipoylprotein + acetyl-CoA(4-) ⇌ CoA + [Dihydrolipoyllysine-residue acetyltransferase] S-acetyldihydrolipoyllysine | intracellular | 2.3.1.12 | Calla_1121 or Calla_1122 or Calla_1719 or Calla_1720 or Calla_1721 or Calla_1722 | -
R03270 | H(+) + [Dihydrolipoyllysine-residue acetyltransferase] S-acetyldihydrolipoyllysine + Thiamine diphosphate ⇌ 2-Hydroxyethyl-ThPP + Enzyme N6-(lipoyl)lysine | intracellular | 1.2.4.1 | Calla_1121 or Calla_1122 or Calla_1719 or Calla_1720 or Calla_1721 or Calla_1722 | -
pyruvate:thiamin diphosphate acetaldehydetransferase (decarboxylating) | H(+) + H(+) + pyruvate + Thiamine diphosphate ⇌ CO(2) + 2-Hydroxyethyl-ThPP | intracellular | 1.2.4.1, 2.2.1.6, 4.1.1.1 | Calla_0902 or Calla_1218 or Calla_1219 or Calla_1121 or Calla_1122 or Calla_1719 or Calla_1720 or Calla_1721 or Calla_1722 | -
oxaloacetate carboxy-lyase (pyruvate-forming) | H(+) + oxaloacetate ⇌ CO(2) + pyruvate | intracellular | 1.1.1.38, 1.1.1.40, 4.1.1.-, 4.1.1.3 | Calla_0120 or Calla_0123 or Calla_0707 | -
ATP:pyruvate 2-O-phosphotransferase | pyruvate + ATP ⇌ H(+) + ADP + phosphoenolpyruvate | intracellular | 2.7.1.40 | Calla_0654 or MetaCyc_GHP3_666_MONOMER | -
ATP:pyruvate,phosphate phosphotransferase | pyruvate + ATP + phosphate ⇌ H(+) + diphosphate(3-) + AMP + phosphoenolpyruvate | intracellular | 2.7.9.1 | Calla_0779 or MetaCyc_GHP3_791_MONOMER | -
NTP:pyruvate O2-phosphotransferase | pyruvate + ribonucleoside triphosphate ⇌ ribonucleoside diphosphate + phosphoenolpyruvate | intracellular | 2.7.1.40 | Calla_0654 | -
ATP:pyruvate,water phosphotransferase | H2O + pyruvate + ATP ⇌ 2 H(+) + AMP + phosphoenolpyruvate + phosphate | intracellular | 2.7.9.2 | Calla_0654 | -
diphosphate:acetate phosphotransferase | acetyl phosphate(2-) + phosphate ⇌ diphosphate(3-) + acetate | intracellular | 2.7.2.12 | Calla_0867 | -
ATP:acetate phosphotransferase | acetyl phosphate(2-) + ADP ⇌ acetate + ATP | intracellular | 2.7.2.1, 2.7.2.15 | Calla_0867 or MetaCyc_GHP3_880_MONOMER | -
Acetate:CoA ligase (ADP-forming) | CoA + acetate + ATP ⇌ acetyl-CoA(4-) + ADP + phosphate | intracellular | 6.2.1.13 | - | -
acetyl-CoA:3-methyl-2-oxobutanoate C-acetyltransferase (thioester-hydrolysing, carboxymethyl-forming) | H2O + acetyl-CoA(4-) + 3-methyl-2-oxobutanoate ⇌ H(+) + CoA + (2S)-2-isopropylmalate(2-) | intracellular | 2.3.3.13, 4.1.3.12 | Calla_1214 or Calla_1216 or MetaCyc_GHP3_1247_MONOMER or MetaCyc_GHP3_1249_MONOMER | -
acetyl-CoA:phosphate acetyltransferase | CoA + acetyl phosphate(2-) ⇌ acetyl-CoA(4-) + phosphate | intracellular | 2.3.1.8 | Calla_0868 or MetaCyc_GHP3_881_MONOMER | -
Acetyl-CoA:formate C-acetyltransferase | CoA + pyruvate ⇌ acetyl-CoA(4-) + formate | intracellular | 1.97.1.4, 2.3.1.54 | Calla_1121 or Calla_1122 or Calla_1719 or Calla_1720 or Calla_1721 or Calla_1722 | -
acetaldehyde:NAD+ oxidoreductase (CoA-acetylating) | H(+) + NADH(2-) + acetyl-CoA(4-) ⇌ CoA + acetaldehyde + NAD(+) | intracellular | 1.2.1.10 | - | -
(R)-Lactate:NAD+ oxidoreductase | H(+) + NADH(2-) + pyruvate ⇌ (R)-lactate + NAD(+) | intracellular | 1.1.1.28 | MetaCyc_GHP3_377_MONOMER | -
(S)-malate:NAD+ oxidoreductase | H(+) + NADH(2-) + oxaloacetate ⇌ NAD(+) + (S)-malate | intracellular | 1.1.1.299, 1.1.1.37, 1.1.1.38 | MetaCyc_GHP3_1587_MONOMER | -
Pyruvate:carbon-dioxide ligase (ADP-forming) | pyruvate + ATP + bicarbonate ⇌ H(+) + oxaloacetate + ADP + phosphate | intracellular | 6.4.1.1 | Calla_0120 or Calla_0123 or Calla_0707 or MetaCyc_GHP3_719_MONOMER | -